One subsystem of Path2Models BMID000000140256, a genome-scale metabolic model of Streptococcus agalactiae serotype Ia (strain ATCC 27591 / A909 / CDC SS700): 2 reactions and 1 gene.
The model assigns no subsystems; reactions are grouped by the KEGG pathway of their KEGG reaction, so a group may be only a fragment of its pathway. Arrows are two-way because the pipeline did not curate directions.

1. butanoyl-CoA:acetyl-CoA C-butanoyltransferase, EC 2.3.1.155, 2.3.1.16, 2.3.1.9
   CoA + 3-oxohexanoyl-CoA ⇌ acetyl-CoA(4-) + butanoyl-CoA  (intracellular)
   Genes: SAK_0568
   KEGG R01177

2. (S)-Hydroxydecanoyl-CoA hydro-lyase, EC 4.2.1.17, 4.2.1.74
   H2O + trans-dec-2-enoyl-CoA ⇌ (S)-3-hydroxydecanoyl-CoA  (intracellular)
   KEGG R04744

Subsystem: Fatty acid elongation